One subsystem of Model Exported from COBRA Toolbox (emilpaulitz/PCM), a genome-scale metabolic model of an organism or community that the file does not name: 6 reactions and 5 genes.

1. Tr_THF
   5,6,7,8-Tetrahydrofolate [cytosol] + THF biosynthesis ex-/import constraint [chloroplast] <-> 5,6,7,8-Tetrahydrofolate [chloroplast]
   Note: 10.1111/j.1399-3054.2006.00587.x

2. Folylpolyglutamate synthase, second glutamate, EC 6.3.2.17
   Adenosine 5-triphosphate + Glutamate + 2 H+, proton + 5,6,7,8-Tetrahydrofolate <-> Adenosine 5-diphosphate + Orthophosphate + THF-L-glutamate; Tetrahydropteroyldiglutamate;  (chloroplast)

3. Folylpolyglutamate synthase, third glutamate, EC 6.3.2.17
   Adenosine 5-triphosphate + Glutamate + THF-L-glutamate; Tetrahydropteroyldiglutamate; <-> Adenosine 5-diphosphate + Orthophosphate + Tetrahydropteroyltri-L-glutamate  (chloroplast)

4. chorismate:L-glutamine aminotransferase; 2.6.1.85
   Glutamine + H+, proton + Chorismate -> Glutamate + 4-Amino-4-deoxychorismate  (chloroplast)
   Genes: ATShahdara_2G27450

5. 4-amino-4-deoxychorismate pyruvate-lyase; 4.1.3.38
   4-Amino-4-deoxychorismate -> Pyruvate + H+, proton + 4-Aminobenzoate; p-ABA  (chloroplast)
   Genes: (ATShahdara_5G56540 and ATShahdara_2G28170 and At3g55870 and ATShahdara_5G56540) or (ATShahdara_5G56540 and ATShahdara_2G28170 and At3g55870 and ATShahdara_5G56540) or (ATShahdara_5G56540 and ATShahdara_2G28170 and At3g55870 and ATShahdara_5G56540) or (ATShahdara_5G56540 and ATShahdara_2G28170 and At5g05730 and ATShahdara_5G56540) or (ATShahdara_5G56540 and ATShahdara_2G28170 and At5g05730 and ATShahdara_5G56540) or (ATShahdara_5G56540 and ATShahdara_2G28170 and At5g05730 and ATShahdara_5G56540)

6. p-ABA transporter, precursor for THF production
   4-Aminobenzoate; p-ABA [chloroplast] -> 4-Aminobenzoate; p-ABA [cytosol] + THF biosynthesis ex-/import constraint [chloroplast]
   Note: 10.1111/j.1399-3054.2006.00587.x

Genes: ATShahdara_2G27450, ATShahdara_5G56540, ATShahdara_2G28170, At3g55870, At5g05730

Subsystem: THF biosynthesis